Path2Models BMID000000140854: Taurine and hypotaurine metabolism
Organism: Geobacter bemidjiensis (strain Bem / ATCC BAA-1014 / DSM 16622)
4 reactions and 12 genes.
The model assigns no subsystems; reactions are grouped by the KEGG pathway of their KEGG reaction, so a group may be only a fragment of its pathway. Arrows are two-way because the pipeline did not curate directions.

reaction | equation | compartment | EC | gene rule | PMID
L-Alanine:NAD+ oxidoreductase (deaminating) | H2O + L-alanine zwitterion + NAD(+) <-> H(+) + NADH(2-) + NH4(+) + pyruvate | intracellular | 1.4.1.1 | Gbem_1176 or MetaCyc_GHFR_1202_MONOMER | -
L-glutamate:NAD+ oxidoreductase (deaminating) | H2O + NAD(+) + L-glutamate <-> H(+) + NADH(2-) + NH4(+) + 2-oxoglutarate | intracellular | 1.4.1.2, 1.4.1.3, 1.4.1.4 | Gbem_2777 or Gbem_0193 or Gbem_0021 or Gbem_2867 or Gbem_3287 or MetaCyc_GHFR_194_MONOMER | -
acetyl-CoA:phosphate acetyltransferase | CoA + acetyl phosphate(2-) <-> acetyl-CoA(4-) + phosphate | intracellular | 2.3.1.8 | Gbem_2276 or MetaCyc_GHFR_2328_MONOMER | -
ATP:acetate phosphotransferase | acetyl phosphate(2-) + ADP <-> acetate + ATP | intracellular | 2.7.2.1, 2.7.2.15 | Gbem_2277 or MetaCyc_GHFR_2329_MONOMER | -

Genes: Gbem_1176, MetaCyc_GHFR_1202_MONOMER, Gbem_2777, Gbem_0193, Gbem_0021, Gbem_2867, Gbem_3287, MetaCyc_GHFR_194_MONOMER, Gbem_2276, MetaCyc_GHFR_2328_MONOMER, Gbem_2277, MetaCyc_GHFR_2329_MONOMER